Benzoate degradation in Thermococcus sp. CL1
Subsystem of Path2Models BMID000000142067, a genome-scale metabolic model of Thermococcus sp. CL1. It holds 1 reaction and 1 gene.
The model assigns no subsystems; reactions are grouped by the KEGG pathway of their KEGG reaction, so a group may be only a fragment of its pathway. Arrows are two-way because the pipeline did not curate directions.

reaction | equation | compartment | EC | gene rule | PMID
MNXR341_i: Acetyl-CoA:acetyl-CoA C-acetyltransferase | CoA + acetoacetyl-CoA(4-) <=> 2 acetyl-CoA(4-) | intracellular | 2.3.1.16, 2.3.1.9 | CL1_RS07290 | -